D-Amino acid metabolism - Ensifer adhaerens Casida A
KEGG pathway eah00470
Organism: Ensifer adhaerens Casida A (Prokaryotes > Bacteria > Alphaproteobacteria > Ensifer)
Projected from a reference pathway through KEGG orthologs, so not all of it need apply to this organism.
Class: Metabolism > Metabolism of other amino acids

D-Arginine racemization, D-arginine => L-arginine (module M00947, complete in this genome):
(1) D-Arginine => 5-Guanidino-2-oxopentanoate. D-Arginine + Acceptor + H2O <=> 5-Guanidino-2-oxopentanoate + Ammonia + Reduced acceptor (R11018, EC 1.4.99.6). Catalysed by D-arginine dehydrogenase: FA04_22630.
(2) 5-Guanidino-2-oxopentanoate => L-Arginine. 5-Guanidino-2-oxopentanoate + NADH + H+ + Ammonia <=> L-Arginine + NAD+ + H2O (R11031, EC 1.4.1.25). Catalysed by L-arginine dehydrogenase: FA04_28125. Alternatively: 5-Guanidino-2-oxopentanoate + NADPH + H+ + Ammonia <=> L-Arginine + NADP+ + H2O (R11032, EC 1.4.1.25). Catalysed by L-arginine dehydrogenase: FA04_28125.

Hydroxyproline degradation, trans-4-hydroxy-L-proline => 2-oxoglutarate (module M00948, partly present):
(1) Hydroxyproline <=> cis-4-Hydroxy-D-proline (R03296, EC 5.1.1.8). Catalysed by 4-hydroxyproline epimerase: FA04_26870.
(2) cis-4-Hydroxy-D-proline => 1-Pyrroline-4-hydroxy-2-carboxylate. Reaction R11428. No gene is listed for this step.
(3) 1-Pyrroline-4-hydroxy-2-carboxylate => 2,5-Dioxopentanoate. 1-Pyrroline-4-hydroxy-2-carboxylate + H2O <=> 2,5-Dioxopentanoate + Ammonia (R02280, EC 3.5.4.22). Catalysed by 1-pyrroline-4-hydroxy-2-carboxylate deaminase: FA04_26830.
(4) 2,5-Dioxopentanoate => 2-Oxoglutarate. 2,5-Dioxopentanoate + NADP+ + H2O <=> 2-Oxoglutarate + NADPH + H+ (R00264, EC 1.2.1.26). Catalysed by 2,5-dioxopentanoate dehydrogenase: FA04_26840, FA04_30500.

Further reactions:
  D-Ornithine <=> 5-Amino-2-oxopentanoic acid. D-Ornithine + 2-Oxo acid <=> 5-Amino-2-oxopentanoic acid + D-Amino acid (R02459, EC 2.6.1.21). Catalysed by D-alanine transaminase: FA04_06125, FA04_21190.
  D-Arginine <=> 5-Guanidino-2-oxopentanoate. D-Arginine + 2-Oxo acid <=> 5-Guanidino-2-oxopentanoate + D-Amino acid (R02924, EC 2.6.1.21). Catalysed by D-alanine transaminase: FA04_06125, FA04_21190.
  L-Arginine <=> D-Arginine (R00567, EC 5.1.1.10). Catalysed by amino-acid racemase: FA04_20065.
  L-Alanine <=> D-Alanine (R00401, EC 5.1.1.1). Catalysed by alanine racemase: FA04_04255, FA04_23225.
  D-Alanine <=> Pyruvate. D-Alanine + 2-Oxoglutarate <=> Pyruvate + D-Glutamate (R01148, EC 2.6.1.21). Catalysed by D-alanine transaminase: FA04_06125, FA04_21190.
  D-Alanine => D-Alanyl-D-alanine. ATP + 2 D-Alanine <=> ADP + Orthophosphate + D-Alanyl-D-alanine (R01150, EC 6.3.2.4). Catalysed by D-alanine-D-alanine ligase: FA04_09275, FA04_10900.
  D-Alanine <=> Pyruvate. D-Amino acid + Pyruvate <=> 2-Oxo acid + D-Alanine (R01344, EC 2.6.1.21). Catalysed by D-alanine transaminase: FA04_06125, FA04_21190.
  L-Aspartate <=> D-Aspartate (R00491, EC 5.1.1.13). Catalysed by aspartate racemase: FA04_10325.
  L-Glutamine <=> D-Glutamine (R00579, EC 5.1.1.10). Catalysed by amino-acid racemase: FA04_20065.
  D-Glutamine => D-Glutamate. D-Glutamine + H2O <=> D-Glutamate + Ammonia (R01579, EC 3.5.1.2). Catalysed by glutaminase: FA04_07690; phosphoribosylformylglycinamidine synthase subunit PurQ / glutaminase: FA04_07625.
  D-Glutamate => UDP-N-acetylmuramoyl-L-alanyl-D-glutamate. ATP + UDP-N-acetylmuramoyl-L-alanine + D-Glutamate <=> ADP + Orthophosphate + UDP-N-acetylmuramoyl-L-alanyl-D-glutamate (R02783, EC 6.3.2.9). Catalysed by UDP-N-acetylmuramoylalanine--D-glutamate ligase: murD (FA04_10940).
  N-Acetyl-D-glutamate <=> N-Acetyl-L-glutamate (R13097, EC 5.1.1.25). Catalysed by L-Ala-D/L-Glu epimerase / N-acetyl-D-glutamate racemase: FA04_07965.
  L-Glutamate <=> D-Glutamate (R00260, EC 5.1.1.3). Catalysed by glutamate racemase: FA04_07725.
  L-Serine <=> D-Serine (R00589, EC 5.1.1.10). Catalysed by amino-acid racemase: FA04_20065.
  L-Ornithine <=> D-Ornithine (R00672, EC 5.1.1.10). Catalysed by amino-acid racemase: FA04_20065.
  D-Phenylalanine => Phenylpyruvate. D-Phenylalanine + H2O + Quinone <=> Phenylpyruvate + Ammonia + Hydroquinone (R01374, EC 1.4.5.1). Catalysed by D-amino-acid dehydrogenase: FA04_23230.
  D-Phenylalanine <=> Phenylpyruvate. D-Phenylalanine + 2-Oxoglutarate <=> Phenylpyruvate + D-Glutamate (R01582, EC 2.6.1.21). Catalysed by D-alanine transaminase: FA04_06125, FA04_21190.
  L-Cysteine <=> D-Cysteine (R00903, EC 5.1.1.10). Catalysed by amino-acid racemase: FA04_20065.
  LL-2,6-Diaminoheptanedioate <=> meso-2,6-Diaminoheptanedioate (R02735, EC 5.1.1.7). Catalysed by diaminopimelate epimerase: FA04_17080.
  meso-2,6-Diaminoheptanedioate => L-Lysine. meso-2,6-Diaminoheptanedioate <=> L-Lysine + CO2 (R00451, EC 4.1.1.20). Catalysed by diaminopimelate decarboxylase: FA04_14085.
  L-Lysine <=> D-Lysine (R00460, EC 5.1.1.10). Catalysed by amino-acid racemase: FA04_20065.
  D-Lysine => 6-Amino-2-oxohexanoate. D-Lysine + 2-Oxo acid <=> 6-Amino-2-oxohexanoate + D-Amino acid (R02851, EC 2.6.1.21). Catalysed by D-alanine transaminase: FA04_06125, FA04_21190.

Modules complete in this genome:
  D-Arginine racemization, D-arginine => L-arginine (M00947)
